Valine, leucine and isoleucine biosynthesis in Campylobacter jejuni subsp. jejuni NCTC 11168 = ATCC 700819
Subsystem of Campylobacter jejuni subsp. jejuni NCTC 11168 (ModelSEED/ProjectNotebooks), a genome-scale metabolic model of Campylobacter jejuni subsp. jejuni NCTC 11168 = ATCC 700819. It holds 10 reactions and 7 genes.
The model file names no subsystems; reactions are grouped by the subsystem or pathway that their identifiers have in BiGG, VMH, KEGG or MetaCyc, so a group may be only a fragment of its pathway.

reaction | equation | compartment | EC | gene rule | PMID
rxn00904: L-Valine:pyruvate aminotransferase | L-Valine + Pyruvate ⇌ L-Alanine + 3-Methyl-2-oxobutanoate | cytosol | 2.6.1.66 | GAP | -
rxn00902: 3-Carboxy-3-hydroxy-4-methylpentanoate 3-methyl-2-oxobutanoate-lyase | H2O + 3-Methyl-2-oxobutanoate + Acetyl-CoA → 2-Isopropylmalate + H+ + CoA | cytosol | 2.3.3.13, 4.1.3.12 | peg_1623 | -
rxn02789: 2-Isopropylmalate hydro-lyase | 2-Isopropylmalate ⇌ H2O + 2-Isopropylmaleate | cytosol | 4.2.1.33 | peg_1620 and peg_1621 | -
rxn02811: 3-Isopropylmalate hydro-lyase | 3-Isopropylmalate ⇌ H2O + 2-Isopropylmaleate | cytosol | 4.2.1.33 | peg_1620 and peg_1621 | -
rxn03435: (R)-2,3-Dihydroxy-3-methylpentanoate:NADP+ oxidoreductase | NADP + 2,3-Dihydroxy-3-methylvalerate ⇌ (R)-3-Hydroxy-3-methyl-2-oxopentanoate + H+ + NADPH | cytosol | 1.1.1.86 | peg_593 | -
rxn03436: (S)-2-Aceto-2-hydroxybutanoate:NADP+ oxidoreductase (isomerizing) | 2-Aceto-2-hydroxybutanoate ⇌ (R)-3-Hydroxy-3-methyl-2-oxopentanoate | cytosol | 1.1.1.86, 5.4.99.3 | peg_593 | -
rxn03437: (R)-2,3-Dihydroxy-3-methylpentanoate hydro-lyase | 2,3-Dihydroxy-3-methylvalerate → 3MOP + H2O | cytosol | 4.2.1.9 | peg_13 | -
rxn03062: 3-Isopropylmalate:NAD+ oxidoreductase | NAD + 3-Isopropylmalate ⇌ H+ + NADH + 2-isopropyl-3-oxosuccinate | cytosol | 1.1.1.85 | peg_1622 | -
rxn01208: 2-Oxo-4-methyl-3-carboxypentanoate decarboxylation | H+ + 2-isopropyl-3-oxosuccinate → 4MOP + CO2 | cytosol | - | none (spontaneous) | -
rxn03068: (R)-2,3-Dihydroxy-3-methylbutanoate:NADP+ oxidoreductase | NADP + 2,3-Dihydroxy-isovalerate ⇌ H+ + 2-Oxo-3-hydroxyisovalerate + NADPH | cytosol | 1.1.1.86 | peg_593 | -

Genes: peg_1623, GAP, peg_593, peg_13, peg_1620, peg_1621, peg_1622